# Bacterial chemotaxis - Histophilus somni 129PT
KEGG pathway hso02030
Organism: Histophilus somni 129PT (Prokaryotes > Bacteria > other Gammaproteobacteria > Histophilus)
Genes are placed on KEGG's reference pathway by orthology. The organism may not use every step.
Class: Cellular Processes > Cell motility

## Interactions and regulation (reference wiring, genes placed by orthology)
Key: -> activation, -| inhibition, => induced expression, =| repressed expression, --- binding, -+- dissociation, ..> indirect effect, -/- lost interaction, ... state change.
D-Ribose -> rbsB/HS_0767 [rbsB]/HS_1582 [rbsB]
Dipeptide -> sapA

## Genes
rbsB (HS_0765): ABC-type sugar-binding periplasmic protein [K10439]
HS_0767: sugar ABC transporter periplasmic sugar-binding protein [K10439]
HS_1582: ABC transporter periplasmic sugar-binding protein [K10439]
sapA (HS_0594): peptide ABC transporter periplasmic-binding protein [K12368]
